wax esters biosynthesis II in an organism or community that the file does not name
Subsystem of GCF_000154205.1_ASM15420v1_genomic (zimmmermann-kogadeeva-group/GEMsembler), a genome-scale metabolic model of an organism or community that the file does not name. It holds 33 reactions and 1 gene.

1. Butanoate:CoA ligase (AMP-forming), EC 6.2.1.3
   ATP + CoA + Butyrate => H+ + AMP + PPi + Butyryl-CoA  (cytosol)
   Genes: NZ_DS362248.1_96047_94275
   KEGG R01176; MetaNetX MNXR106852

2. Palmitate:CoA ligase (AMP-forming), EC 6.2.1.3
   ATP + CoA + Palmitate => H+ + AMP + PPi + Palmitoyl-CoA  (cytosol)
   Genes: NZ_DS362248.1_96047_94275
   KEGG R01280; MetaNetX MNXR99153

3. FACOAL140(ISO), EC 6.2.1.3
   ATP + CoA + fa1 => AMP + PPi + fa1coa  (cytosol)
   Genes: NZ_DS362248.1_96047_94275

4. FACOAL150(anteiso), EC 6.2.1.3
   ATP + CoA + fa4 => AMP + PPi + fa4coa  (cytosol)
   Genes: NZ_DS362248.1_96047_94275

5. FACOAL150(ISO), EC 6.2.1.3
   ATP + CoA + fa3 => AMP + PPi + fa3coa  (cytosol)
   Genes: NZ_DS362248.1_96047_94275

6. FACOAL160(ISO), EC 6.2.1.3
   ATP + CoA + fa6 => AMP + PPi + fa6coa  (cytosol)
   Genes: NZ_DS362248.1_96047_94275

7. FACOAL170(anteiso), EC 6.2.1.3
   ATP + CoA + fa12 => AMP + PPi + fa12coa  (cytosol)
   Genes: NZ_DS362248.1_96047_94275

8. FACOAL170(ISO), EC 6.2.1.3
   ATP + CoA + fa11 => AMP + PPi + fa11coa  (cytosol)
   Genes: NZ_DS362248.1_96047_94275

9. acyl-coenzyme A ligase, EC 6.2.1.3
   ATP + CoA + Myristic acid => H+ + AMP + PPi + Myristoyl-CoA  (cytosol)
   Genes: NZ_DS362248.1_96047_94275

10. fatty-acid-CoA ligase (decanoate transport via vectoral Co-A coupling), EC 6.2.1.3
   ATP [cytosol] + CoA [cytosol] + H+ [extracellular space] + Decanoate [extracellular space] => 2 H+ [cytosol] + AMP [cytosol] + PPi [cytosol] + Decanoyl-CoA [cytosol]
   Genes: NZ_DS362248.1_96047_94275

11. fatty-acid-CoA ligase (dodecanoate transport via vectoral Co-A coupling), EC 6.2.1.3
   ATP [cytosol] + CoA [cytosol] + H+ [extracellular space] + ddca [extracellular space] => 2 H+ [cytosol] + AMP [cytosol] + PPi [cytosol] + Lauroyl-CoA [cytosol]
   Genes: NZ_DS362248.1_96047_94275

12. fatty-acid-CoA ligase (tetradecanoate transport via vectoral Co-A coupling), EC 6.2.1.3
   ATP [cytosol] + CoA [cytosol] + H+ [extracellular space] + Myristic acid [extracellular space] => 2 H+ [cytosol] + AMP [cytosol] + PPi [cytosol] + Myristoyl-CoA [cytosol]
   Genes: NZ_DS362248.1_96047_94275

13. fatty-acid-CoA ligase (tetradecenoate transport via vectoral Co-A coupling), EC 6.2.1.3
   ATP [cytosol] + CoA [cytosol] + H+ [extracellular space] + tetradecenoate [extracellular space] => H+ [cytosol] + AMP [cytosol] + PPi [cytosol] + Tetradecenoyl-CoA [cytosol]
   Genes: NZ_DS362248.1_96047_94275

14. fatty-acid-CoA ligase (hexadecanoate transport via vectoral Co-A coupling), EC 6.2.1.3
   ATP [cytosol] + CoA [cytosol] + H+ [extracellular space] + Palmitate [extracellular space] => 2 H+ [cytosol] + AMP [cytosol] + PPi [cytosol] + Palmitoyl-CoA [cytosol]
   Genes: NZ_DS362248.1_96047_94275

15. fatty-acid-CoA ligase (hexadecenoate transport via vectoral Co-A coupling), EC 6.2.1.3
   ATP [cytosol] + CoA [cytosol] + H+ [extracellular space] + hexadecenoate [extracellular space] => H+ [cytosol] + AMP [cytosol] + PPi [cytosol] + Hexadecenoyl-CoA [cytosol]
   Genes: NZ_DS362248.1_96047_94275

16. fatty-acid-CoA ligase (octadecanoate transport via vectoral Co-A coupling), EC 6.2.1.3
   ATP [cytosol] + CoA [cytosol] + H+ [extracellular space] + ocdca [extracellular space] => 2 H+ [cytosol] + AMP [cytosol] + PPi [cytosol] + strcoa [cytosol]
   Genes: NZ_DS362248.1_96047_94275

17. fatty-acid-CoA ligase (octadecenoate transport via vectoral Co-A coupling), EC 6.2.1.3
   ATP [cytosol] + CoA [cytosol] + H+ [extracellular space] + octadecenoate [extracellular space] => H+ [cytosol] + AMP [cytosol] + PPi [cytosol] + Octadecenoyl-CoA [cytosol]
   Genes: NZ_DS362248.1_96047_94275

18. fatty-acid-CoA ligase (hexanoate transport via vectoral Co-A coupling), EC 6.2.1.3
   ATP [cytosol] + CoA [cytosol] + H+ [extracellular space] + Hexanoate [extracellular space] => 2 H+ [cytosol] + AMP [cytosol] + PPi [cytosol] + Hexanoyl-CoA [cytosol]
   Genes: NZ_DS362248.1_96047_94275

19. fatty-acid-CoA ligase (octanoate transport via vectoral Co-A coupling), EC 6.2.1.3
   ATP [cytosol] + CoA [cytosol] + H+ [extracellular space] + octanoate [extracellular space] => 2 H+ [cytosol] + AMP [cytosol] + PPi [cytosol] + Octanoyl-CoA [cytosol]
   Genes: NZ_DS362248.1_96047_94275

20. octanoyl-CoA ligase, EC 6.2.1.3
   ATP + CoA + octanoate => H+ + AMP + PPi + Octanoyl-CoA  (cytosol)
   Genes: NZ_DS362248.1_96047_94275
   MetaNetX MNXR99205

21. fatty-acid--CoA ligase (octadecynoate), EC 6.2.1.3
   ATP + CoA + octadecynoate => AMP + PPi + Octadecynoyl-CoA  (cytosol)
   Genes: NZ_DS362248.1_96047_94275

22. acyl-coenzyme A ligase, EC 6.2.1.3
   ATP + CoA + ocdca => H+ + AMP + PPi + strcoa  (cytosol)
   Genes: NZ_DS362248.1_96047_94275
   MetaNetX MNXR99164

23. acyl-coenzyme A ligase, EC 6.2.1.3
   ATP + CoA + ddca => H+ + AMP + PPi + Lauroyl-CoA  (cytosol)
   Genes: NZ_DS362248.1_96047_94275
   MetaNetX MNXR120051

24. fatty-acid--CoA ligase (decanoate), peroxisomal, EC 6.2.1.3
   ATP + CoA + Decanoate => H+ + AMP + PPi + Decanoyl-CoA  (cytosol)
   Genes: NZ_DS362248.1_96047_94275
   MetaNetX MNXR118203

25. fatty-acid--CoA ligase (Iso-C16:1), EC 6.2.1.3
   ATP + CoA + Fatty acid (Iso-C16:1) <=> H+ + AMP + PPi + Iso-C16:1 CoA  (cytosol)
   Genes: NZ_DS362248.1_96047_94275

26. fatty-acid--CoA ligase (anteiso-C17:1), EC 6.2.1.3
   ATP + CoA + Fatty acid (Anteiso-C17:1) <=> H+ + AMP + PPi + Anteiso-C17:1 CoA  (cytosol)
   Genes: NZ_DS362248.1_96047_94275

27. fatty-acid--CoA ligase (Iso-C17:1), EC 6.2.1.3
   ATP + CoA + Fatty acid (Iso-C17:1) <=> H+ + AMP + PPi + Iso-C17:1 CoA  (cytosol)
   Genes: NZ_DS362248.1_96047_94275

28. fatty-acid--CoA ligase (Iso-C14:0), EC 6.2.1.3
   ATP + CoA + fa1 => AMP + PPi + Iso-C14:0 CoA  (cytosol)
   Genes: NZ_DS362248.1_96047_94275

29. fatty-acid--CoA ligase (anteiso-C15:0), EC 6.2.1.3
   ATP + CoA + fa4 => AMP + PPi + Anteiso-C15:0 CoA  (cytosol)
   Genes: NZ_DS362248.1_96047_94275

30. fatty-acid--CoA ligase (Iso-C15:0), EC 6.2.1.3
   ATP + CoA + fa3 => AMP + PPi + Iso-C15:0 CoA  (cytosol)
   Genes: NZ_DS362248.1_96047_94275

31. fatty-acid--CoA ligase (Iso-C16:0), EC 6.2.1.3
   ATP + CoA + fa6 => AMP + PPi + Iso-C16:0 CoA  (cytosol)
   Genes: NZ_DS362248.1_96047_94275

32. fatty-acid--CoA ligase (Iso-C17:0), EC 6.2.1.3
   ATP + CoA + fa11 => AMP + PPi + Iso-C17:0 CoA  (cytosol)
   Genes: NZ_DS362248.1_96047_94275

33. acyl coa transferase (c18:1(c9)), EC 6.2.1.3
   ATP + CoA + Oleate => H+ + AMP + PPi + cis-octadec-9-enoyl-coa  (cytosol)
   Genes: NZ_DS362248.1_96047_94275
   MetaNetX MNXR122919